Nucleotide metabolism - Helicobacter pylori Puno135
KEGG pathway heu01232
Organism: Helicobacter pylori Puno135 (Prokaryotes > Bacteria > Campylobacterota > Helicobacter)
Projected from a reference pathway through KEGG orthologs, so not all of it need apply to this organism.
Class: Pathway map

## Deoxyribonucleotide biosynthesis, ADP/GDP/CDP/UDP => dATP/dGTP/dCTP/dUTP (module M00053, complete in this genome)
Step 1: ADP => dADP. dADP + Thioredoxin disulfide + H2O <=> Thioredoxin + ADP (R02017, EC 1.17.4.1). Catalysed by ribonucleoside-diphosphate reductase alpha chain: HPPN135_03340; ribonucleoside-diphosphate reductase beta chain: nrdF (HPPN135_05565).
Step 2: dADP <=> dATP. ATP + dADP <=> ADP + dATP (R01137, EC 2.7.4.6). Catalysed by nucleoside-diphosphate kinase: ndk (HPPN135_01000).
Step 3: New starting compound: GDP => dGDP. dGDP + Thioredoxin disulfide + H2O <=> GDP + Thioredoxin (R02019, EC 1.17.4.1). Catalysed by ribonucleoside-diphosphate reductase alpha chain: HPPN135_03340; ribonucleoside-diphosphate reductase beta chain: nrdF.
Step 4: dGDP <=> dGTP. ATP + dGDP <=> ADP + dGTP (R01857, EC 2.7.4.6). Catalysed by nucleoside-diphosphate kinase: ndk.
Step 5: New starting compound: CDP => dCDP. dCDP + Thioredoxin disulfide + H2O <=> Thioredoxin + CDP (R02024, EC 1.17.4.1). Catalysed by ribonucleoside-diphosphate reductase alpha chain: HPPN135_03340; ribonucleoside-diphosphate reductase beta chain: nrdF.
Step 6: dCDP <=> dCTP. ATP + dCDP <=> ADP + dCTP (R02326, EC 2.7.4.6). Catalysed by nucleoside-diphosphate kinase: ndk.
Step 7: New starting compound: UDP <=> dUDP. dUDP + Thioredoxin disulfide + H2O <=> Thioredoxin + UDP (R02018, EC 1.17.4.1). Catalysed by ribonucleoside-diphosphate reductase alpha chain: HPPN135_03340; ribonucleoside-diphosphate reductase beta chain: nrdF.
Step 8: dUDP <=> dUTP. ATP + dUDP <=> ADP + dUTP (R02331, EC 2.7.4.6). Catalysed by nucleoside-diphosphate kinase: ndk.

## Pyrimidine deoxyribonucleotide biosynthesis, UDP => dTTP (module M00938, complete in this genome)
Step 1: UDP <=> dUDP. Reaction R02018 (HPPN135_03340, nrdF), as in step 7 of module M00053.
Step 2: dUDP <=> dUTP. Reaction R02331 (ndk), as in step 8 of module M00053.
Step 3: dUTP => dUMP. dUTP + H2O <=> dUMP + Diphosphate (R02100, EC 3.6.1.23). Catalysed by dUTP diphosphatase: dut (HPPN135_04275).
Step 4: dUMP => dTMP. 5,10-Methylenetetrahydrofolate + dUMP + NADPH + H+ <=> Tetrahydrofolate + dTMP + NADP+ (R06613, EC 2.1.1.148). Catalysed by thymidylate synthase (FAD): thyX (HPPN135_07730).
Step 5: dTMP => dTDP. ATP + dTMP <=> ADP + dTDP (R02094, EC 2.7.4.9). Catalysed by dTMP kinase: tmk (HPPN135_07460).
Step 6: dTDP <=> dTTP. ATP + dTDP <=> ADP + dTTP (R02093, EC 2.7.4.6). Catalysed by nucleoside-diphosphate kinase: ndk.

## Guanine ribonucleotide biosynthesis, IMP => GDP,GTP (module M00050, complete in this genome)
Step 1: IMP => Xanthosine 5'-phosphate. IMP + NAD+ + H2O <=> Xanthosine 5'-phosphate + NADH + H+ (R01130, EC 1.1.1.205). Catalysed by IMP dehydrogenase: HPPN135_04080.
Step 2: Xanthosine 5'-phosphate => GMP. ATP + Xanthosine 5'-phosphate + Ammonia <=> AMP + Diphosphate + GMP (R01230, EC 6.3.5.2). Catalysed by GMP synthase (glutamine-hydrolysing): guaA (HPPN135_05300). Alternatively: ATP + Xanthosine 5'-phosphate + L-Glutamine + H2O <=> AMP + Diphosphate + GMP + L-Glutamate (R01231, EC 6.3.5.2). Catalysed by GMP synthase (glutamine-hydrolysing): guaA.
Step 3: GMP <=> GDP. ATP + GMP <=> ADP + GDP (R00332, EC 2.7.4.8). Catalysed by guanylate kinase: gmk (HPPN135_01640).
Step 4: GDP <=> GTP. ATP + GDP <=> ADP + GTP (R00330, EC 2.7.4.6). Catalysed by nucleoside-diphosphate kinase: ndk.

## Pyrimidine ribonucleotide biosynthesis, UMP => UDP/UTP,CDP/CTP (module M00052, complete in this genome)
Step 1: UMP <=> UDP. ATP + UMP <=> ADP + UDP (R00158, EC 2.7.4.22). Catalysed by uridylate kinase: pyrH (HPPN135_03830).
Step 2: UDP <=> UTP. ATP + UDP <=> ADP + UTP (R00156, EC 2.7.4.6). Catalysed by nucleoside-diphosphate kinase: ndk.
Step 3: UTP => CTP. ATP + UTP + Ammonia <=> ADP + Orthophosphate + CTP (R00571, EC 6.3.4.2). Catalysed by CTP synthase: pyrG (HPPN135_01775). Alternatively: ATP + UTP + L-Glutamine + H2O <=> ADP + Orthophosphate + CTP + L-Glutamate (R00573, EC 6.3.4.2). Catalysed by CTP synthase: pyrG.
Step 4: CTP <=> CDP. ATP + CDP <=> ADP + CTP (R00570, EC 2.7.4.6). Catalysed by nucleoside-diphosphate kinase: ndk.

## Adenine ribonucleotide biosynthesis, IMP => ADP,ATP (module M00049, complete in this genome)
Step 1: IMP => N6-(1,2-Dicarboxyethyl)-AMP. GTP + IMP + L-Aspartate <=> GDP + Orthophosphate + N6-(1,2-Dicarboxyethyl)-AMP (R01135, EC 6.3.4.4). Catalysed by adenylosuccinate synthase: HPPN135_01320.
Step 2: N6-(1,2-Dicarboxyethyl)-AMP => AMP. N6-(1,2-Dicarboxyethyl)-AMP <=> Fumarate + AMP (R01083, EC 4.3.2.2). Catalysed by adenylosuccinate lyase: HPPN135_05685.
Step 3: AMP <=> ADP. ATP + AMP <=> 2 ADP (R00127, EC 2.7.4.3). Catalysed by adenylate kinase: adk (HPPN135_03050).
Step 4: ADP <=> ATP. ATP + NDP <=> ADP + Nucleoside triphosphate (R00331, EC 2.7.4.6). Catalysed by nucleoside-diphosphate kinase: ndk.

## Guanine ribonucleotide degradation, GMP => Urate (module M00959, partly present)
Step 1: GMP => Guanosine. GMP + H2O <=> Guanosine + Orthophosphate (R01227, EC 3.1.3.5). Catalysed by 5'/3'-nucleotidase: surE (HPPN135_04595).
Step 2: Guanosine <=> Guanine. Guanosine + Orthophosphate <=> Guanine + alpha-D-Ribose 1-phosphate (R02147, EC 2.4.2.1). Catalysed by purine-nucleoside phosphorylase: HPPN135_06045.
Step 3: Guanine => Xanthine. Reaction R01676. No gene is listed for this step.
Step 4: Xanthine => Urate. Reaction R02103 or R02107. No gene is listed for this step.

## Further reactions
IMP => Inosine. IMP + H2O <=> Inosine + Orthophosphate (R01126, EC 3.1.3.5). Catalysed by 5'/3'-nucleotidase: surE.
AMP => Adenosine. AMP + H2O <=> Adenosine + Orthophosphate (R00183, EC 3.1.3.5). Catalysed by 5'/3'-nucleotidase: surE.
Inosine <=> Hypoxanthine. Inosine + Orthophosphate <=> Hypoxanthine + alpha-D-Ribose 1-phosphate (R01863, EC 2.4.2.1). Catalysed by purine-nucleoside phosphorylase: HPPN135_06045.
Adenine <=> AMP. AMP + Diphosphate <=> Adenine + 5-Phospho-alpha-D-ribose 1-diphosphate (R00190, EC 2.4.2.7). Catalysed by adenine phosphoribosyltransferase: HPPN135_02820.
GMP => IMP. IMP + Ammonia + NADP+ <=> GMP + NADPH + H+ (R01134, EC 1.7.1.7). Catalysed by GMP reductase: HPPN135_04230.
dGMP => Deoxyguanosine. dGMP + H2O <=> Deoxyguanosine + Orthophosphate (R01968, EC 3.1.3.5). Catalysed by 5'/3'-nucleotidase: surE.
Deoxyguanosine <=> Guanine. Deoxyguanosine + Orthophosphate <=> Guanine + 2-Deoxy-D-ribose 1-phosphate (R01969, EC 2.4.2.1). Catalysed by purine-nucleoside phosphorylase: HPPN135_06045.
Guanine => GMP. GMP + Diphosphate <=> Guanine + 5-Phospho-alpha-D-ribose 1-diphosphate (R01229, EC 2.4.2.22). Catalysed by xanthine phosphoribosyltransferase: HPPN135_03620.
dGMP <=> dGDP. ATP + dGMP <=> ADP + dGDP (R02090, EC 2.7.4.8). Catalysed by guanylate kinase: gmk.
UMP => Uridine. UMP + H2O <=> Uridine + Orthophosphate (R00963, EC 3.1.3.5). Catalysed by 5'/3'-nucleotidase: surE.
CMP => Cytidine. CMP + H2O <=> Cytidine + Orthophosphate (R00511, EC 3.1.3.5). Catalysed by 5'/3'-nucleotidase: surE.
dUMP => dUDP. ATP + dUMP <=> ADP + dUDP (R02098, EC 2.7.4.9). Catalysed by dTMP kinase: tmk.
dUMP => Deoxyuridine. dUMP + H2O <=> Deoxyuridine + Orthophosphate (R02102, EC 3.1.3.5). Catalysed by 5'/3'-nucleotidase: surE.
dCMP => Deoxycytidine. dCMP + H2O <=> Deoxycytidine + Orthophosphate (R01664, EC 3.1.3.5). Catalysed by 5'/3'-nucleotidase: surE.
dCTP => dUTP. dCTP + H2O <=> dUTP + Ammonia (R02325, EC 3.5.4.13). Catalysed by dCTP deaminase: dcd (HPPN135_05530).
dTMP => Thymidine. dTMP + H2O <=> Thymidine + Orthophosphate (R01569, EC 3.1.3.5). Catalysed by 5'/3'-nucleotidase: surE.
dTTP => dTMP. dTTP + H2O <=> dTMP + Diphosphate (R11323, EC 3.6.1.-). Catalysed by nucleoside triphosphate pyrophosphatase: HPPN135_06365.
Adenosine <=> Adenine. Adenosine + Orthophosphate <=> Adenine + alpha-D-Ribose 1-phosphate (R01561, EC 2.4.2.1). Catalysed by purine-nucleoside phosphorylase: HPPN135_06045.
Xanthine => Xanthosine 5'-phosphate. Xanthosine 5'-phosphate + Diphosphate <=> Xanthine + 5-Phospho-alpha-D-ribose 1-diphosphate (R02142, EC 2.4.2.22). Catalysed by xanthine phosphoribosyltransferase: HPPN135_03620.
Xanthosine 5'-phosphate => Xanthosine. Xanthosine 5'-phosphate + H2O <=> Xanthosine + Orthophosphate (R02719, EC 3.1.3.5). Catalysed by 5'/3'-nucleotidase: surE.
Xanthosine <=> Xanthine. Xanthosine + Orthophosphate <=> Xanthine + alpha-D-Ribose 1-phosphate (R02297, EC 2.4.2.1). Catalysed by purine-nucleoside phosphorylase: HPPN135_06045.
UTP => UMP. UTP + H2O <=> UMP + Diphosphate (R00662, EC 3.6.1.-). Catalysed by nucleoside triphosphate pyrophosphatase: HPPN135_06365.
CTP => CMP. CTP + H2O <=> CMP + Diphosphate (R00515, EC 3.6.1.-). Catalysed by nucleoside triphosphate pyrophosphatase: HPPN135_06365.
dIDP <=> dITP. ATP + dIDP <=> ADP + dITP (R03530, EC 2.7.4.6). Catalysed by nucleoside-diphosphate kinase: ndk.
2'-Deoxyinosine 5'-phosphate => Deoxyinosine. 2'-Deoxyinosine 5'-phosphate + H2O <=> Deoxyinosine + Orthophosphate (R12958, EC 3.1.3.5). Catalysed by 5'/3'-nucleotidase: surE.
Deoxyinosine <=> Hypoxanthine. Deoxyinosine + Orthophosphate <=> Hypoxanthine + 2-Deoxy-D-ribose 1-phosphate (R02748, EC 2.4.2.1). Catalysed by purine-nucleoside phosphorylase: HPPN135_06045.
IDP <=> ITP. ATP + IDP <=> ADP + ITP (R00722, EC 2.7.4.6). Catalysed by nucleoside-diphosphate kinase: ndk.
dAMP <=> dADP. ATP + dAMP <=> ADP + dADP (R01547, EC 2.7.4.3). Catalysed by adenylate kinase: adk.
dAMP => Deoxyadenosine. dAMP + H2O <=> Deoxyadenosine + Orthophosphate (R02088, EC 3.1.3.5). Catalysed by 5'/3'-nucleotidase: surE.
Deoxyadenosine <=> Adenine. Deoxyadenosine + Orthophosphate <=> Adenine + 2-Deoxy-D-ribose 1-phosphate (R02557, EC 2.4.2.1). Catalysed by purine-nucleoside phosphorylase: HPPN135_06045.

## Modules complete in this genome
Adenine ribonucleotide biosynthesis, IMP => ADP,ATP (M00049)
Guanine ribonucleotide biosynthesis, IMP => GDP,GTP (M00050)
Pyrimidine ribonucleotide biosynthesis, UMP => UDP/UTP,CDP/CTP (M00052)
Deoxyribonucleotide biosynthesis, ADP/GDP/CDP/UDP => dATP/dGTP/dCTP/dUTP (M00053)
Pyrimidine deoxyribonucleotide biosynthesis, UDP => dTTP (M00938)
